AGORA2 Staphylococcus epidermidis A487: Purine synthesis
Organism: Staphylococcus epidermidis A487
11 reactions and 12 genes.

1. adenylsuccinate lyase, EC 4.3.2.2
   N6-(1,2-Dicarboxyethyl)-AMP <=> AMP + Fumarate  (cytosol)
   Genes: SEA486_RS07145

2. adenylosuccinate lyase, EC 4.3.2.2
   (S)-2-[5-Amino-1-(5-phospho-D-ribosyl)imidazole-4-carboxamido]succinate <=> 5-Amino-1-(5-Phospho-D-ribosyl)imidazole-4-carboxamide + Fumarate  (cytosol)
   Genes: SEA486_RS07145

3. Phosphoribosylaminoimidazolecarboxamide Formyltransferase, EC 2.1.2.3
   10-Formyltetrahydrofolate + 5-Amino-1-(5-Phospho-D-ribosyl)imidazole-4-carboxamide <=> 5-Formamido-1-(5-phospho-D-ribosyl)imidazole-4-carboxamide + 5,6,7,8-Tetrahydrofolate  (cytosol)
   Genes: 904143.3.629_12.peg

4. IMP Cyclohydrolase, EC 2.1.2.3, 3.5.4.10
   H2O + IMP <=> 5-Formamido-1-(5-phospho-D-ribosyl)imidazole-4-carboxamide  (cytosol)
   Genes: 904143.3.629_12.peg

5. Glutamine Phosphoribosyldiphosphate Amidotransferase, EC 2.4.2.14
   L-glutamine + H2O + 5-Phospho-alpha-D-ribose 1-diphosphate => L-glutamate + Diphosphate + 5-Phospho-beta-D-ribosylamine  (cytosol)
   Genes: 904143.3.626.peg

6. phosphoribosylglycinamide synthetase, EC 6.3.4.13
   ATP + Glycine + 5-Phospho-beta-D-ribosylamine => ADP + N1-(5-Phospho-D-ribosyl)glycinamide + H+ + phosphate  (cytosol)
   Genes: 904143.3.630.peg

7. phosphoribosylglycinamide formyltransferase, irreversible, EC 2.1.2.2
   10-Formyltetrahydrofolate + N1-(5-Phospho-D-ribosyl)glycinamide => N2-Formyl-N1-(5-phospho-D-ribosyl)glycinamide + H+ + 5,6,7,8-Tetrahydrofolate  (cytosol)
   Genes: 904143.3.628_3.peg

8. Phosphoribosylformylglycinamidine Synthase, EC 6.3.5.3
   ATP + N2-Formyl-N1-(5-phospho-D-ribosyl)glycinamide + L-glutamine + H2O => ADP + 2-(Formamido)-N1-(5-phospho-D-ribosyl)acetamidine + L-glutamate + H+ + phosphate  (cytosol)
   Genes: 904143.3.623_7.peg or 904143.3.624_6.peg or 904143.3.625_5.peg

9. phosphoribosylaminoimidazole synthase, EC 6.3.3.1
   ATP + 2-(Formamido)-N1-(5-phospho-D-ribosyl)acetamidine => ADP + 5-amino-1-(5-phospho-D-ribosyl)imidazole + 2 H+ + phosphate  (cytosol)
   Genes: 904143.3.627_8.peg

10. Phosphoribosylaminoimidazole carboxylase, EC 4.1.1.21
   5-amino-1-(5-phospho-D-ribosyl)imidazole + ATP + Bicarbonate => 5-amino-1-(5-phospho-D-ribosyl)imidazole-4-carboxylate + ADP + H+ + phosphate  (cytosol)
   Genes: 904143.3.620_22.peg or 904143.3.621_9.peg

11. phosphoribosylaminoimidazolesuccinocarboxamide synthase, EC 6.3.2.6
   5-amino-1-(5-phospho-D-ribosyl)imidazole-4-carboxylate + L-aspartate + ATP => (S)-2-[5-Amino-1-(5-phospho-D-ribosyl)imidazole-4-carboxamido]succinate + ADP + H+ + phosphate  (cytosol)
   Genes: 904143.3.622_10.peg

Genes: SEA486_RS07145, 904143.3.629_12.peg, 904143.3.620_22.peg, 904143.3.621_9.peg, 904143.3.628_3.peg, 904143.3.626.peg, 904143.3.630.peg, 904143.3.627_8.peg, 904143.3.622_10.peg, 904143.3.623_7.peg, 904143.3.624_6.peg, 904143.3.625_5.peg